Lipoic acid metabolism - Burkholderia sp. FERM BP-3421
KEGG pathway burf00785
Organism: Burkholderia sp. FERM BP-3421 (Prokaryotes > Bacteria > Betaproteobacteria > Burkholderia)
The steps and any description are KEGG's general ones. This genome's genes are matched to them by orthology.
Only part of this genome's gene assignments is listed here.
Class: Metabolism > Metabolism of cofactors and vitamins

Pyruvate oxidation, pyruvate => acetyl-CoA (module M00307, complete in this genome)
(1) Pyruvate + Thiamin diphosphate => 2-(alpha-Hydroxyethyl)thiamine diphosphate. Pyruvate + Thiamin diphosphate <=> 2-(alpha-Hydroxyethyl)thiamine diphosphate + CO2 (R00014, EC 1.2.4.1). Catalysed by pyruvate dehydrogenase E1 component: aceE (Bsp3421_004712).
(2) 2-(alpha-Hydroxyethyl)thiamine diphosphate + Enzyme N6-(lipoyl)lysine <=> [Dihydrolipoyllysine-residue acetyltransferase] S-acetyldihydrolipoyllysine + Thiamin diphosphate (R03270, EC 1.2.4.1). Catalysed by pyruvate dehydrogenase E1 component: aceE.
(3) [Dihydrolipoyllysine-residue acetyltransferase] S-acetyldihydrolipoyllysine => Acetyl-CoA + Enzyme N6-(dihydrolipoyl)lysine. Acetyl-CoA + Enzyme N6-(dihydrolipoyl)lysine <=> CoA + [Dihydrolipoyllysine-residue acetyltransferase] S-acetyldihydrolipoyllysine (R02569, EC 2.3.1.12). Catalysed by pyruvate dehydrogenase E2 component (dihydrolipoyllysine-residue acetyltransferase): aceF (Bsp3421_004711).
  Alternative to steps 1-3: Pyruvate => Acetyl-CoA. Pyruvate + CoA + NAD+ <=> Acetyl-CoA + CO2 + NADH + H+ (R00209, EC 1.2.1.104). Catalysed by pyruvate dehydrogenase E1 component: aceE; dihydrolipoyl dehydrogenase: lpdA (Bsp3421_004498), lpdA (Bsp3421_004710); pyruvate dehydrogenase E2 component (dihydrolipoyllysine-residue acetyltransferase): aceF.
(4) Enzyme N6-(dihydrolipoyl)lysine <=> Enzyme N6-(lipoyl)lysine. Enzyme N6-(dihydrolipoyl)lysine + NAD+ <=> Enzyme N6-(lipoyl)lysine + NADH + H+ (R07618, EC 1.8.1.4). Catalysed by dihydrolipoyl dehydrogenase: lpdA.

Lipoic acid biosynthesis, plants and bacteria, octanoyl-ACP => dihydrolipoyl-E2/H (module M00881, complete in this genome)
(1) Octanoyl-[acp] => [Lipoyl-carrier protein E2]-N6-octanoyl-L-lysine. Octanoyl-[acp] + Lipoyl-carrier protein E2 <=> [Lipoyl-carrier protein E2]-N6-octanoyl-L-lysine + Acyl-carrier protein (R12427, EC 2.3.1.181). Catalysed by lipoyl(octanoyl) transferase: lipB (Bsp3421_005646).
(2) [Lipoyl-carrier protein E2]-N6-octanoyl-L-lysine => Enzyme N6-(dihydrolipoyl)lysine. [Lipoyl-carrier protein E2]-N6-octanoyl-L-lysine + [Fe-S] cluster scaffold protein carrying a [4Fe-4S]2+ cluster + 2 S-Adenosyl-L-methionine + 2 Reduced [2Fe-2S] ferredoxin + 8 H+ <=> Enzyme N6-(dihydrolipoyl)lysine + [Fe-S] cluster scaffold protein + 2 Hydrogen sulfide + 4 Fe2+ + 2 L-Methionine + 2 5'-Deoxyadenosine + 2 Oxidized [2Fe-2S] ferredoxin (R12423, EC 2.8.1.8). Catalysed by lipoyl synthase: lipA (Bsp3421_005645).
(3) From the substrate of step 1: Octanoyl-[acp] => [Glycine cleavage system H]-N6-octanoyl-L-lysine. Octanoyl-[acp] + Glycine cleavage system H <=> [Glycine cleavage system H]-N6-octanoyl-L-lysine + Acyl-carrier protein (R12428, EC 2.3.1.181). Catalysed by lipoyl(octanoyl) transferase: lipB.
(4) [Glycine cleavage system H]-N6-octanoyl-L-lysine => Dihydrolipoylprotein. [Glycine cleavage system H]-N6-octanoyl-L-lysine + [Fe-S] cluster scaffold protein carrying a [4Fe-4S]2+ cluster + 2 S-Adenosyl-L-methionine + 2 Reduced [2Fe-2S] ferredoxin + 8 H+ <=> Dihydrolipoylprotein + [Fe-S] cluster scaffold protein + 2 Hydrogen sulfide + 4 Fe2+ + 2 L-Methionine + 2 5'-Deoxyadenosine + 2 Oxidized [2Fe-2S] ferredoxin (R12424, EC 2.8.1.8). Catalysed by lipoyl synthase: lipA.

Glycine cleavage system (module M00621, complete in this genome)
(1) Glycine + Lipoylprotein <=> [Protein]-S8-aminomethyldihydrolipoyllysine + CO2 (R03425, EC 1.4.4.2). Catalysed by glycine cleavage system P protein (glycine dehydrogenase): gcvP (Bsp3421_006081).
(2) [Protein]-S8-aminomethyldihydrolipoyllysine + Tetrahydrofolate <=> Dihydrolipoylprotein + 5,10-Methylenetetrahydrofolate + Ammonia (R04125, EC 2.1.2.10). Catalysed by glycine cleavage system T protein (aminomethyltransferase): gcvT (Bsp3421_006083).
(3) Dihydrolipoylprotein <=> Lipoylprotein. Dihydrolipoylprotein + NAD+ <=> Lipoylprotein + NADH + H+ (R03815, EC 1.8.1.4). Catalysed by dihydrolipoyl dehydrogenase: lpdA.
(4) From the substrate of step 2: Glycine + Tetrahydrofolate => Ammonia + 5,10-Methylenetetrahydrofolate. Glycine + Tetrahydrofolate + NAD+ <=> 5,10-Methylenetetrahydrofolate + Ammonia + CO2 + NADH + H+ (R01221, EC 1.4.1.27). Catalysed by glycine cleavage system P protein (glycine dehydrogenase): gcvP; dihydrolipoyl dehydrogenase: lpdA; glycine cleavage system T protein (aminomethyltransferase): gcvT; glycine cleavage system H protein: gcvH (Bsp3421_006082).

Further reactions
  [Dihydrolipoyllysine-residue succinyltransferase] S-glutaryldihydrolipoyllysine => Enzyme N6-(dihydrolipoyl)lysine + Glutaryl-CoA. Glutaryl-CoA + Enzyme N6-(dihydrolipoyl)lysine <=> CoA + [Dihydrolipoyllysine-residue succinyltransferase] S-glutaryldihydrolipoyllysine (R02571, EC 2.3.1.61). Catalysed by 2-oxoglutarate dehydrogenase E2 component (dihydrolipoamide succinyltransferase): odhB (Bsp3421_004499).
  [Dihydrolipoyllysine-residue succinyltransferase] S-succinyldihydrolipoyllysine => Succinyl-CoA + Enzyme N6-(dihydrolipoyl)lysine. Succinyl-CoA + Enzyme N6-(dihydrolipoyl)lysine <=> CoA + [Dihydrolipoyllysine-residue succinyltransferase] S-succinyldihydrolipoyllysine (R02570, EC 2.3.1.61). Catalysed by 2-oxoglutarate dehydrogenase E2 component (dihydrolipoamide succinyltransferase): odhB.

Modules complete in this genome
  Glycine cleavage system (M00621)
  Pyruvate oxidation, pyruvate => acetyl-CoA (M00307)
  Lipoic acid biosynthesis, plants and bacteria, octanoyl-ACP => dihydrolipoyl-E2/H (M00881)
